One subsystem of AGORA2 Streptococcus agalactiae MRI Z1 204, a genome-scale metabolic model of Streptococcus agalactiae MRI Z1 204, version 2.01: 7 reactions and 1 gene.

- Fe2+ + Protoporphyrin => 2 proton + Protoheme in the cytosol. Ferrochelatase, Cytosol, no gene assigned.
- L-Glutamate 1-semialdehyde <=> 5-Amino-4-oxopentanoate in the cytosol. glutamate-1-semialdehyde aminotransferase (EC 5.4.3.8), no gene assigned.
- 2 5-Amino-4-oxopentanoate => 2 Water + proton + Porphobilinogen in the cytosol. Porphobilinogen Synthase (EC 4.2.1.24), no gene assigned.
- Water + 4 Porphobilinogen => Hydroxymethylbilane + 4 Ammonium in the cytosol. Hydroxymethylbilane Synthase (EC 2.5.1.61, 4.3.1.8), no gene assigned.
- Hydroxymethylbilane => Water + Uroporphyrinogen III in the cytosol. Uroporphyrinogen-Iii Synthase (EC 4.2.1.75), no gene assigned.
- 4 proton + Uroporphyrinogen III => 4 Carbon dioxide + Coproporphyrinogen III in the cytosol. Uroporphyrinogen Decarboxylase (Uroporphyrinogen Iii) (EC 4.1.1.37), no gene assigned.
- Coproporphyrinogen III + 2 proton + O2 => 2 Carbon dioxide + 2 Water + Protoporphyrinogen IX in the cytosol. Coproporphyrinogen Oxidase (O2 Required) (EC 1.3.3.3), encoded by SAG0117_RS0104390.

Subsystem: Heme synthesis